One subsystem of 824.5 (emmamglass/Bacterial_Pathogens_GENRE_Database), a genome-scale metabolic model of Campylobacter gracilis: 5 reactions and 2 genes.
The model file names no subsystems; reactions are grouped by the subsystem or pathway that their identifiers have in BiGG, VMH, KEGG or MetaCyc, so a group may be only a fragment of its pathway.
Identifiers like lmoi:VV02_08280 are KEGG genes, often of other species, which seem to stand in for this genome's matching genes.

reaction | equation | compartment | EC | gene rule | PMID
4-isopropenyl-7-methyloxepan-2-one lactonohydrolase | (4S,7R)-4-Isopropenyl-7-methyl-2-oxo-oxepanone + H2O -> (3S)-6-Hydroxy-3-isopropenyl-heptanoate + H+ | cytosol | 3.1.1.83 | lmoi:VV02_08280 | -
Monoterpene Epsilon-Lactone Hydrolase | (3S,6S)-6-Isopropenyl-3-methyl-2-oxo-oxepanone -> (5S)-6-Hydroxy-5-isopropenyl-2-methylhexanoate | cytosol | 3.1.1.83 | lmoi:VV02_08280 | -
Monoterpene Epsilon-Lactone Hydrolase | (4R,7R)-4-Isopropenyl-7-methyl-2-oxo-oxepanone -> (3R)-6-Hydroxy-3-isopropenyl-heptanoate | cytosol | 3.1.1.83 | lmoi:VV02_08280 | -
Isopropenylmethyloxepan-2-One Lactonohydrolase | (3S,6R)-6-Isopropenyl-3-methyl-2-oxo-oxepanone -> (5R)-6-Hydroxy-5-isopropenyl-2-methylhexanoate | cytosol | 3.1.1.83 | lmoi:VV02_08280 | -
Aldehyde:NAD+ oxidoreductase | Perillaldehyde + H2O + NAD <-> Perillic acid + NADH + 2 H+ | cytosol | 1.2.1.3 | cgra:CGRAC_0397 | -

Subsystem: Limonene and pinene degradation